S35_minglc_871_04-11-2021 (andreas-wagner-uzh/community-assembly-2022): Ascorbate and aldarate metabolism
Organism: an organism or community that the file does not name
8 reactions.
The model file names no subsystems; reactions are grouped by the subsystem or pathway that their identifiers have in BiGG, VMH, KEGG or MetaCyc, so a group may be only a fragment of its pathway.

reaction | equation | compartment | EC | gene rule | PMID
L-Galactono-1,4-lactone:oxygen 3-oxidoreductase | O2 + L-Galactono-1,4-lactone → H2O2 + L-Ascorbate | cytosol | - | - | -
rxn02280 | 2 Monodehydroascorbate ⇌ L-Ascorbate + Dehydroascorbate | cytosol | - | - | -
L-Ascorbate:oxygen oxidoreductase | O2 + 2 L-Ascorbate → 2 H2O + 2 Dehydroascorbate | cytosol | - | - | -
rxn06670 | NAD + 2-Dehydro-3-deoxy-L-pentonate ⇌ NADH + H+ + (4S)-5-Hydroxy-2,4-dioxopentanoate | cytosol | - | - | -
5-Dehydro-4-deoxy-D-glucarate hydro-lyase (decarboxylating) | 5dh4dglc ⇌ H2O + CO2 + 2,5-Dioxopentanoate | cytosol | - | - | -
2-Dehydro-3-deoxy-L-arabinonate hydro-lyase | 2-Dehydro-3-deoxy-L-pentonate ⇌ H2O + 2,5-Dioxopentanoate | cytosol | - | - | -
D-Glucuronolactone:NAD+ oxidoreductase | 2 H2O + NAD + Glucurone ⇌ NADH + H+ + glcr | cytosol | - | - | -
L-Arabinonate hydro-lyase | L-Arabinonate ⇌ H2O + 2-Dehydro-3-deoxy-L-pentonate | cytosol | - | - | -